Phenylpropanoid biosynthesis in Campylobacter coli 84 2
Subsystem of AGORA2 Campylobacter coli 84 2, a genome-scale metabolic model of Campylobacter coli 84 2, version 2.01. It holds 4 reactions and 2 genes.

1. Coniferyl aldehyde:NADP oxidoreductase (CALDHOR)
   Coniferaldehyde + H2O + NADP+ ⇌ Ferulate + 2 H+ + NADPH  (cytosol)
   Genes: WP_002799579.1 or CCO12_RS07645

2. Coniferyl aldehyde:NAD oxidoreductase (CALDOR)
   Coniferaldehyde + H2O + NAD+ ⇌ Ferulate + 2 H+ + NADH  (cytosol)
   Genes: CCO12_RS07645 or WP_002799579.1

3. sinapoyl aldehyde:NADP oxidoreductase (SALDOR)
   H2O + NADP+ + Sinapaldehyde ⇌ 2 H+ + NADPH + Sinapate  (cytosol)
   Genes: WP_002799579.1 or CCO12_RS07645

4. sinapoyl aldehyde:NAD oxidoreductase (SPLALDOR)
   H2O + NAD+ + Sinapaldehyde ⇌ 2 H+ + NADH + Sinapate  (cytosol)
   Genes: CCO12_RS07645 or WP_002799579.1